Path2Models BMID000000140581: Limonene and pinene degradation
Organism: Rhodopseudomonas palustris (strain BisB18)
13 reactions and 10 genes.
The model assigns no subsystems; reactions are grouped by the KEGG pathway of their KEGG reaction, so a group may be only a fragment of its pathway. Arrows are two-way because the pipeline did not curate directions.

1. alpha-Pinene dehydrogenase (MNXR60106_i), EC 1.14.-.-
   H2O + Myrtenol + an oxidized electron acceptor ⇌ AH2 + dioxygen + alpha-pinene  (intracellular)
   Genes: RPC_4264

2. alpha-Pinene monooxygenase (MNXR60109_i), EC 1.14.-.-
   H2O + pinocarveol ⇌ 2 H(+) + dioxygen + alpha-pinene + 2 e(-)  (intracellular)
   Genes: RPC_4264

3. Aldehyde:NAD+ oxidoreductase (MNXR4546_i), EC 1.2.1.3
   H2O + perillyl aldehyde + NAD(+) ⇌ 2 H(+) + NADH(2-) + perillate  (intracellular)
   Genes: RPC_1964 or RPC_3193

4. perillic acid:CoA ligase (ADP-forming) (MNXR60100_i), EC 6.2.1.-
   H2O + ADP + phosphate + Perillyl-CoA ⇌ CoA + perillate + ATP  (intracellular)
   Genes: RPC_2193

5. perillic acid:CoA ligase (AMP-forming) (MNXR60101_i), EC 6.2.1.-
   diphosphate(3-) + AMP + H2O + Perillyl-CoA ⇌ CoA + perillate + ATP  (intracellular)
   Genes: RPC_2193

6. trans-2-Methyl-5-isopropylhexa-2,5-dienoyl-CoA hydro-lyase (MNXR4971_i), EC 4.2.1.17
   3-Hydroxy-2,6-dimethyl-5-methylene-heptanoyl-CoA ⇌ trans-2-Methyl-5-isopropylhexa-2,5-dienoyl-CoA + H2O  (intracellular)
   Genes: RPC_0344 or RPC_0735 or RPC_1036 or RPC_1738 or RPC_3092

7. trans-2-Methyl-5-isopropylhexa-2,5-dienoate-CoA ligase (MNXR60113_i), EC 6.2.1.-
   diphosphate(3-) + trans-2-Methyl-5-isopropylhexa-2,5-dienoyl-CoA + AMP ⇌ CoA + ATP + trans-2-Methyl-5-isopropylhexa-2,5-dienoic acid  (intracellular)
   Genes: RPC_2193

8. cis-2-Methyl-5-isopropylhexa-2,5-dienoyl-CoA hydro-lyase (MNXR1023_i), EC 4.2.1.17
   3-Hydroxy-2,6-dimethyl-5-methylene-heptanoyl-CoA ⇌ cis-2-Methyl-5-isopropylhexa-2,5-dienoyl-CoA + H2O  (intracellular)
   Genes: RPC_0344 or RPC_0735 or RPC_1036 or RPC_1738 or RPC_3092

9. cis-2-Methyl-5-isopropylhexa-2,5-dienoate-CoA ligase (MNXR60112_i), EC 6.2.1.-
   cis-2-Methyl-5-isopropylhexa-2,5-dienoyl-CoA + diphosphate(3-) + AMP ⇌ CoA + ATP + cis-2-Methyl-5-isopropylhexa-2,5-dienoic acid  (intracellular)
   Genes: RPC_2193

10. 2,6-Dimethyl-5-methylene-3-oxo-heptanoyl-CoA C-acetyltransferase (MNXR60115_i), EC 2.3.1.-
   CoA + 2,6-Dimethyl-5-methylene-3-oxo-heptanoyl-CoA ⇌ propionyl-CoA(4-) + 3-Isopropylbut-3-enoyl-CoA  (intracellular)
   Genes: RPC_4433

11. R06397 (MNXR42165_i), EC 6.2.1.-
   (3S)-3-isopropenyl-6-oxoheptanoate ⇌ (3S)-3-Isopropenyl-6-oxoheptanoyl-CoA  (intracellular)
   Genes: RPC_2193

12. (3R)-3-isopropenyl-6-oxoheptanoate:CoA ligase (ADP-forming) (MNXR60105_i), EC 6.2.1.-
   H2O + ADP + phosphate + (3R)-3-Isopropenyl-6-oxoheptanoyl-CoA ⇌ CoA + ATP + (3R)-3-isopropenyl-6-oxoheptanoate  (intracellular)
   Genes: RPC_2193

13. (3R)-3-isopropenyl-6-oxoheptanoate:CoA ligase (AMP-forming) (MNXR60168_i), EC 6.2.1.-
   diphosphate(3-) + AMP + H2O + (3R)-3-Isopropenyl-6-oxoheptanoyl-CoA ⇌ CoA + ATP + (3R)-3-isopropenyl-6-oxoheptanoate  (intracellular)
   Genes: RPC_2193

Genes: RPC_4264, RPC_1964, RPC_3193, RPC_2193, RPC_0344, RPC_0735, RPC_1036, RPC_1738, RPC_3092, RPC_4433